NM10 (wtscott31/megasphaera-mjr8396c-gem), a genome-scale metabolic model of an organism or community that the file does not name: subsystems with one or two reactions (part 2 of 3)

UDP-alpha-D-galacturonate biosynthesis I (from UDP-D-glucuronate)
1. UDPglucuronate 4-epimerase (rxn01008_c0), EC 5.1.3.6
   UDPglucuronate ⇌ UDPgalacturonate  (cytosol)
   Genes: APHY01000024_1_9

UDP-beta-L-arabinose biosynthesis I (from UDP-alpha-D-xylose)
1. UDP-L-arabinose 4-epimerase (rxn01075_c0), EC 5.1.3.5
   UDP-L-arabinose ⇌ UDP-xylose  (cytosol)
   Genes: APHY01000009_1_48

pentose phosphate pathway (oxidative branch) I
1. 6-Phospho-D-gluconate:NADP+ 2-oxidoreductase (decarboxylating) (rxn01115_c0), EC 1.1.1.44
   NADP + 6-Phospho-D-gluconate → CO2 + NADPH + D-Ribulose5-phosphate  (cytosol)
   Genes: APHY01000043_1_33
2. rxn11040 (rxn11040_c0), EC 1.1.1.44
   NAD + 6-Phospho-D-gluconate → CO2 + NADH + D-Ribulose5-phosphate  (cytosol)
   Genes: APHY01000043_1_33

CMP-3-deoxy-D-manno-octulosonate biosynthesis
1. D-arabinose-5-phosphate aldose-ketose-isomerase (rxn01117_c0), EC 5.3.1.13
   D-Arabinose5-phosphate ⇌ D-Ribulose5-phosphate  (cytosol)
   Genes: APHY01000030_1_31
2. phosphoenolpyruvate:D-arabinose-5-phosphate C-(1-carboxyvinyl)transferase (phosphate-hydrolysing, 2-carboxy-2-oxoethyl-forming) (rxn02331_c0), EC 2.5.1.55
   H2O + Phosphoenolpyruvate + D-Arabinose5-phosphate → Phosphate + 3-Deoxy-D-manno-octulosonate8-phosphate  (cytosol)
   Genes: APHY01000030_1_32

CMP-8-amino-3,8-dideoxy-D-manno-octulosonate biosynthesis
1. D-arabinose-5-phosphate aldose-ketose-isomerase (rxn01117_c0), EC 5.3.1.13
   D-Arabinose5-phosphate ⇌ D-Ribulose5-phosphate  (cytosol)
   Genes: APHY01000030_1_31
2. phosphoenolpyruvate:D-arabinose-5-phosphate C-(1-carboxyvinyl)transferase (phosphate-hydrolysing, 2-carboxy-2-oxoethyl-forming) (rxn02331_c0), EC 2.5.1.55
   H2O + Phosphoenolpyruvate + D-Arabinose5-phosphate → Phosphate + 3-Deoxy-D-manno-octulosonate8-phosphate  (cytosol)
   Genes: APHY01000030_1_32

succinoglycan biosynthesis
1. UDP galactose:undecaprenyl-phosphate galactose phosphotransferase (rxn01119_c0), EC 2.7.8.6
   UDP-galactose + Undecaprenylphosphate ⇌ UMP + alpha-D-Galactosyl-diphosphoundecaprenol  (cytosol)
   Genes: APHY01000028_1_31

Salmonella enterica serotype O:4 O antigen biosynthesis (group B1)
1. UDP galactose:undecaprenyl-phosphate galactose phosphotransferase (rxn01119_c0), EC 2.7.8.6
   UDP-galactose + Undecaprenylphosphate ⇌ UMP + alpha-D-Galactosyl-diphosphoundecaprenol  (cytosol)
   Genes: APHY01000028_1_31

Salmonella enterica serotype O:8 O antigen biosynthesis
1. UDP galactose:undecaprenyl-phosphate galactose phosphotransferase (rxn01119_c0), EC 2.7.8.6
   UDP-galactose + Undecaprenylphosphate ⇌ UMP + alpha-D-Galactosyl-diphosphoundecaprenol  (cytosol)
   Genes: APHY01000028_1_31

Salmonella enterica serotype O:9 O antigen biosynthesis
1. UDP galactose:undecaprenyl-phosphate galactose phosphotransferase (rxn01119_c0), EC 2.7.8.6
   UDP-galactose + Undecaprenylphosphate ⇌ UMP + alpha-D-Galactosyl-diphosphoundecaprenol  (cytosol)
   Genes: APHY01000028_1_31

Salmonella enterica serotype O:3,10 O antigen biosynthesis
1. UDP galactose:undecaprenyl-phosphate galactose phosphotransferase (rxn01119_c0), EC 2.7.8.6
   UDP-galactose + Undecaprenylphosphate ⇌ UMP + alpha-D-Galactosyl-diphosphoundecaprenol  (cytosol)
   Genes: APHY01000028_1_31

Salmonella enterica serotype O:9,46 O antigen biosynthesis
1. UDP galactose:undecaprenyl-phosphate galactose phosphotransferase (rxn01119_c0), EC 2.7.8.6
   UDP-galactose + Undecaprenylphosphate ⇌ UMP + alpha-D-Galactosyl-diphosphoundecaprenol  (cytosol)
   Genes: APHY01000028_1_31

Salmonella enterica serotype O:2 O antigen biosynthesis
1. UDP galactose:undecaprenyl-phosphate galactose phosphotransferase (rxn01119_c0), EC 2.7.8.6
   UDP-galactose + Undecaprenylphosphate ⇌ UMP + alpha-D-Galactosyl-diphosphoundecaprenol  (cytosol)
   Genes: APHY01000028_1_31

Salmonella enterica serotype O:9,46,27 O antigen biosynthesis
1. UDP galactose:undecaprenyl-phosphate galactose phosphotransferase (rxn01119_c0), EC 2.7.8.6
   UDP-galactose + Undecaprenylphosphate ⇌ UMP + alpha-D-Galactosyl-diphosphoundecaprenol  (cytosol)
   Genes: APHY01000028_1_31

Porphyromonas gingivalis O-LPS antigen biosynthesis
1. UDP galactose:undecaprenyl-phosphate galactose phosphotransferase (rxn01119_c0), EC 2.7.8.6
   UDP-galactose + Undecaprenylphosphate ⇌ UMP + alpha-D-Galactosyl-diphosphoundecaprenol  (cytosol)
   Genes: APHY01000028_1_31

alginate degradation
1. ATP:2-dehydro-3-deoxy-D-gluconate 6-phosphotransferase (rxn01123_c0), EC 2.7.1.178, 2.7.1.45
   ATP + 2-keto-3-deoxygluconate → H+ + ADP + 2-Keto-3-deoxy-6-phosphogluconate  (cytosol)
   Genes: APHY01000084_1_9 or APHY01000116_1_2 or APHY01000117_1_1
2. ATP:2-dehydro-3-deoxy-D-gluconate 6-phosphotransferase (rxn15220_c0), EC 2.7.1.178, 2.7.1.45
   ATP + 2-keto-3-deoxygluconate → H+ + ADP + 2-Dehydro-3-deoxy-D-galactonate 6-phosphate  (cytosol)
   Genes: APHY01000084_1_9 or APHY01000116_1_2 or APHY01000117_1_1

2-deoxy-D-glucose 6-phosphate degradation
1. 2-Dehydro-3-deoxy-D-gluconate:NAD+ 5-oxidoreductase (rxn01124_c0), EC 1.1.1.127
   NAD + 2-keto-3-deoxygluconate ⇌ H+ + NADH + 2,5-Diketo-3-deoxy-D-gluconate  (cytosol)
   Genes: APHY01000084_1_8
2. 2-deoxy-D-gluconate 3-dehydrogenase (rxn02842_c0), EC 1.1.1.125
   NAD + 2-Deoxy-D-gluconate ⇌ H+ + NADH + 3-Dehydro-2-deoxy-D-gluconate  (cytosol)
   Genes: APHY01000084_1_8

tetrahydrofolate salvage from 5,10-methenyltetrahydrofolate
1. 5,10-Methenyltetrahydrofolate 5-hydrolase(decyclizing) (rxn01211_c0), EC 3.5.4.9
   H2O + 5-10-Methenyltetrahydrofolate ⇌ H+ + 10-Formyltetrahydrofolate  (cytosol)
   Genes: APHY01000020_1_5

geranyl diphosphate biosynthesis
1. Dimethylallyl-diphosphate:isopentenyl-diphosphate (rxn01213_c0), EC 2.5.1.1
   Isopentenyldiphosphate + DMAPP ⇌ H+ + PPi + Geranyldiphosphate  (cytosol)
   Genes: APHY01000020_1_29

trans, trans-farnesyl diphosphate biosynthesis
1. Dimethylallyl-diphosphate:isopentenyl-diphosphate (rxn01213_c0), EC 2.5.1.1
   Isopentenyldiphosphate + DMAPP ⇌ H+ + PPi + Geranyldiphosphate  (cytosol)
   Genes: APHY01000020_1_29
2. Geranyl-diphosphate:isopentenyl-diphosphate geranyltrans-transferase (rxn01466_c0), EC 2.5.1.10
   Isopentenyldiphosphate + Geranyldiphosphate → H+ + PPi + Farnesyldiphosphate  (cytosol)
   Genes: APHY01000020_1_29

taurine biosynthesis I
1. 3-Sulfo-L-alanine carboxy-lyase (taurine-forming) (rxn01231_c0), EC 4.1.1.29
   H+ + L-Cysteate → CO2 + Taurine  (cytosol)
   Genes: APHY01000070_1_15

L-glutamate degradation IX (via 4-aminobutanoate)
1. 3-Sulfo-L-alanine carboxy-lyase (taurine-forming) (rxn01231_c0), EC 4.1.1.29
   H+ + L-Cysteate → CO2 + Taurine  (cytosol)
   Genes: APHY01000070_1_15

taurine degradation III
1. Taurine:2-oxoglutarate aminotransferase (rxn01233_c0), EC 2.6.1.55
   2-Oxoglutarate + Taurine → L-Glutamate + Sulfoacetaldehyde  (cytosol)
   Genes: APHY01000027_1_43 or APHY01000057_1_5

4-aminobenzoate biosynthesis
1. chorismate:L-glutamine aminotransferase (rxn01257_c0), EC 2.6.1.85
   L-Glutamine + Chorismate ⇌ L-Glutamate + ADC  (cytosol)
   Genes: APHY01000046_1_14 or APHY01000073_1_5
2. 4-amino-4-deoxychorismate pyruvate-lyase (rxn03841_c0), EC 4.1.3.38
   ADC → Pyruvate + H+ + ABEE  (cytosol)
   Genes: APHY01000046_1_13

chloramphenicol biosynthesis
1. chorismate:L-glutamine aminotransferase (rxn01257_c0), EC 2.6.1.85
   L-Glutamine + Chorismate ⇌ L-Glutamate + ADC  (cytosol)
   Genes: APHY01000046_1_14 or APHY01000073_1_5

nicotinate degradation III
1. nicotinate:NADP+ 6-oxidoreductase (hydroxylating) (rxn01261_c0), EC 1.17.1.5
   H+ + NADPH + 6-Hydroxynicotinate → H2O + NADP + Niacin  (cytosol)
   Genes: APHY01000055_1_20

L-tyrosine biosynthesis II
1. L-arogenate:2-oxoglutarate aminotransferase (rxn01270_c0), EC 2.6.1.1, 2.6.1.57, 2.6.1.27
   Oxaloacetate + Pretyrosine ⇌ L-Aspartate + Prephenate  (cytosol)
   Genes: APHY01000020_1_52 or APHY01000082_1_1
2. L-arogenate:2-oxoglutarate aminotransferase (rxn05036_c0), EC 2.6.1.79
   2-Oxoglutarate + Pretyrosine ⇌ L-Glutamate + Prephenate  (cytosol)
   Genes: APHY01000082_1_1

L-phenylalanine biosynthesis II
1. L-arogenate:2-oxoglutarate aminotransferase (rxn01270_c0), EC 2.6.1.1, 2.6.1.57, 2.6.1.27
   Oxaloacetate + Pretyrosine ⇌ L-Aspartate + Prephenate  (cytosol)
   Genes: APHY01000020_1_52 or APHY01000082_1_1
2. L-arogenate:2-oxoglutarate aminotransferase (rxn05036_c0), EC 2.6.1.79
   2-Oxoglutarate + Pretyrosine ⇌ L-Glutamate + Prephenate  (cytosol)
   Genes: APHY01000082_1_1

L-tyrosine biosynthesis III
1. L-arogenate:2-oxoglutarate aminotransferase (rxn01270_c0), EC 2.6.1.1, 2.6.1.57, 2.6.1.27
   Oxaloacetate + Pretyrosine ⇌ L-Aspartate + Prephenate  (cytosol)
   Genes: APHY01000020_1_52 or APHY01000082_1_1
2. L-arogenate:2-oxoglutarate aminotransferase (rxn05036_c0), EC 2.6.1.79
   2-Oxoglutarate + Pretyrosine ⇌ L-Glutamate + Prephenate  (cytosol)
   Genes: APHY01000082_1_1

D-gluconate degradation
1. ATP:D-Gluconate 6-phosphotransferase (rxn01275_c0), EC 2.7.1.12
   ATP + GLCN → H+ + ADP + 6-Phospho-D-gluconate  (cytosol)
   Genes: APHY01000043_1_34

sorbitol biosynthesis II
1. ATP:D-Gluconate 6-phosphotransferase (rxn01275_c0), EC 2.7.1.12
   ATP + GLCN → H+ + ADP + 6-Phospho-D-gluconate  (cytosol)
   Genes: APHY01000043_1_34

3-dehydroquinate biosynthesis I
1. Phosphoenolpyruvate:D-erythrose-4-phosphate C-(1-carboxyvinyl)transferase (phosphate hydrolysing, 2-carboxy-2-oxoethyl-forming) (rxn01332_c0), EC 2.5.1.54
   H2O + Phosphoenolpyruvate + D-Erythrose4-phosphate → Phosphate + DAHP  (cytosol)
   Genes: APHY01000003_1_21 or APHY01000065_1_4
2. 2-Dehydro-3-deoxy-D-arabino-heptonate 7-phosphate phosphate-lyase (cyclyzing) (rxn02212_c0), EC 4.2.3.4
   DAHP → Phosphate + 5-Dehydroquinate  (cytosol)
   Genes: APHY01000003_1_23

propanoyl CoA degradation I
1. Propanoyl-CoA:carbon-dioxide ligase (ADP-forming) (rxn01355_c0), EC 6.4.1.3
   ATP + H2CO3 + Propionyl-CoA → H+ + ADP + Phosphate + D-methylmalonyl-CoA  (cytosol)
   Genes: APHY01000022_1_133
2. butanoyl-CoA:carbon-dioxide ligase (ADP-forming) (rxn14157_c0), EC 6.4.1.3
   4 H+ + ATP + H2CO3 + Butyryl-CoA → ADP + Phosphate + Ethylmalonyl-CoA  (cytosol)
   Genes: APHY01000022_1_133

L-arginine degradation VIII (arginine oxidase pathway)
1. 4-Guanidinobutanal:NAD+ 1-oxidoreductase (rxn02273_c0), EC 1.2.1.54
   H2O + NAD + 4-Guanidinobutanal ⇌ 2 H+ + NADH + 4-Guanidinobutanoate  (cytosol)
   Genes: APHY01000022_1_105
2. 4-Guanidinobutanoate amidinohydrolase (rxn01462_c0), EC 3.5.3.7
   H2O + 4-Guanidinobutanoate → GABA + Urea  (cytosol)

L-arginine degradation XI
1. 4-Guanidinobutanoate amidinohydrolase (rxn01462_c0), EC 3.5.3.7
   H2O + 4-Guanidinobutanoate → GABA + Urea  (cytosol)

L-arginine degradation IX (arginine:pyruvate transaminase pathway)
1. 4-Guanidinobutanal:NAD+ 1-oxidoreductase (rxn02273_c0), EC 1.2.1.54
   H2O + NAD + 4-Guanidinobutanal ⇌ 2 H+ + NADH + 4-Guanidinobutanoate  (cytosol)
   Genes: APHY01000022_1_105
2. 4-Guanidinobutanoate amidinohydrolase (rxn01462_c0), EC 3.5.3.7
   H2O + 4-Guanidinobutanoate → GABA + Urea  (cytosol)

N-acetylglucosamine degradation I
1. N-Acetyl-D-glucosamine-6-phosphate amidohydrolase (rxn01484_c0), EC 3.5.1.25
   H2O + N-Acetyl-D-glucosamine 6-phosphate → Acetate + D-Glucosamine phosphate  (cytosol)
   Genes: APHY01000001_1_37
2. N-Acetyl-D-galactosamine 6-phosphate amidohydrolase (rxn03504_c0), EC 3.5.1.25
   H2O + N-Acetyl-D-galactosamine 6-phosphate ⇌ Acetate + D-Galactosamine 6-phosphate  (cytosol)
   Genes: APHY01000001_1_37

chitin derivatives degradation
1. N-Acetyl-D-glucosamine-6-phosphate amidohydrolase (rxn01484_c0), EC 3.5.1.25
   H2O + N-Acetyl-D-glucosamine 6-phosphate → Acetate + D-Glucosamine phosphate  (cytosol)
   Genes: APHY01000001_1_37
2. N-Acetyl-D-galactosamine 6-phosphate amidohydrolase (rxn03504_c0), EC 3.5.1.25
   H2O + N-Acetyl-D-galactosamine 6-phosphate ⇌ Acetate + D-Galactosamine 6-phosphate  (cytosol)
   Genes: APHY01000001_1_37

geranylgeranyl diphosphate biosynthesis
1. trans,trans-Farnesyl-diphosphate:isopentenyl-diphosphate farnesyltranstransferase (rxn01486_c0), EC 2.5.1.29
   Isopentenyldiphosphate + Farnesyldiphosphate → H+ + PPi + Geranylgeranyl diphosphate  (cytosol)
   Genes: APHY01000020_1_29

fructose degradation
1. ATP:D-fructose-1-phosphate 6-phosphotransferase (rxn01492_c0), EC 2.7.1.56
   ATP + D-fructose-1-phosphate → H+ + ADP + D-fructose-1,6-bisphosphate  (cytosol)
   Genes: APHY01000016_1_24
2. ATP:D-tagatose-6-phosphate 1-phosphotransferase (rxn02314_c0), EC 2.7.1.56
   ATP + D-Tagatose 6-phosphate → H+ + ADP + D-Tagatose 1,6-biphosphate  (cytosol)

fucose degradation
1. L-Fuculose-1-phosphate lactaldehyde-lyase (rxn01620_c0), EC 4.1.2.17
   L-Fuculose1-phosphate ⇌ Glycerone-phosphate + L-Lactaldehyde  (cytosol)
   Genes: APHY01000070_1_22

L-lysine degradation IV
1. 5-Aminopentanoate:2-oxoglutarate aminotransferase (rxn01631_c0), EC 2.6.1.48
   2-Oxoglutarate + 5-Aminopentanoate ⇌ L-Glutamate + 5-Oxopentanoate  (cytosol)
   Genes: APHY01000027_1_43
2. glutarate-semialdehyde:NAD+ oxidoreductase (rxn01729_c0), EC 1.2.1.20
   H2O + NAD + 5-Oxopentanoate ⇌ 2 H+ + NADH + Glutarate  (cytosol)
   Genes: APHY01000022_1_105

dTDP-D-forosamine biosynthesis
1. dTTP:alpha-D-glucose-1-phosphate thymidylyltransferase (rxn01675_c0), EC 2.7.7.24
   Glucose-1-phosphate + TTP ⇌ PPi + dTDPglucose  (cytosol)
   Genes: APHY01000079_1_8
2. dTDPglucose 4,6-hydro-lyase (rxn01997_c0), EC 4.2.1.46
   dTDPglucose → H2O + dTDP-4-oxo-6-deoxy-D-glucose  (cytosol)
   Genes: APHY01000079_1_7

dTDP-D-desosamine biosynthesis
1. dTTP:alpha-D-glucose-1-phosphate thymidylyltransferase (rxn01675_c0), EC 2.7.7.24
   Glucose-1-phosphate + TTP ⇌ PPi + dTDPglucose  (cytosol)
   Genes: APHY01000079_1_8
2. dTDPglucose 4,6-hydro-lyase (rxn01997_c0), EC 4.2.1.46
   dTDPglucose → H2O + dTDP-4-oxo-6-deoxy-D-glucose  (cytosol)
   Genes: APHY01000079_1_7

dTDP-3-acetamido-alpha-D-fucose biosynthesis
1. dTTP:alpha-D-glucose-1-phosphate thymidylyltransferase (rxn01675_c0), EC 2.7.7.24
   Glucose-1-phosphate + TTP ⇌ PPi + dTDPglucose  (cytosol)
   Genes: APHY01000079_1_8
2. dTDPglucose 4,6-hydro-lyase (rxn01997_c0), EC 4.2.1.46
   dTDPglucose → H2O + dTDP-4-oxo-6-deoxy-D-glucose  (cytosol)
   Genes: APHY01000079_1_7

dTDP-D-olivose, dTDP-D-oliose and dTDP-D-mycarose biosynthesis
1. dTTP:alpha-D-glucose-1-phosphate thymidylyltransferase (rxn01675_c0), EC 2.7.7.24
   Glucose-1-phosphate + TTP ⇌ PPi + dTDPglucose  (cytosol)
   Genes: APHY01000079_1_8
2. dTDPglucose 4,6-hydro-lyase (rxn01997_c0), EC 4.2.1.46
   dTDPglucose → H2O + dTDP-4-oxo-6-deoxy-D-glucose  (cytosol)
   Genes: APHY01000079_1_7

dTDP-L-olivose biosynthesis
1. dTTP:alpha-D-glucose-1-phosphate thymidylyltransferase (rxn01675_c0), EC 2.7.7.24
   Glucose-1-phosphate + TTP ⇌ PPi + dTDPglucose  (cytosol)
   Genes: APHY01000079_1_8
2. dTDPglucose 4,6-hydro-lyase (rxn01997_c0), EC 4.2.1.46
   dTDPglucose → H2O + dTDP-4-oxo-6-deoxy-D-glucose  (cytosol)
   Genes: APHY01000079_1_7

dTDP-L-mycarose biosynthesis
1. dTTP:alpha-D-glucose-1-phosphate thymidylyltransferase (rxn01675_c0), EC 2.7.7.24
   Glucose-1-phosphate + TTP ⇌ PPi + dTDPglucose  (cytosol)
   Genes: APHY01000079_1_8
2. dTDPglucose 4,6-hydro-lyase (rxn01997_c0), EC 4.2.1.46
   dTDPglucose → H2O + dTDP-4-oxo-6-deoxy-D-glucose  (cytosol)
   Genes: APHY01000079_1_7

dTDP-L-megosamine biosynthesis
1. dTTP:alpha-D-glucose-1-phosphate thymidylyltransferase (rxn01675_c0), EC 2.7.7.24
   Glucose-1-phosphate + TTP ⇌ PPi + dTDPglucose  (cytosol)
   Genes: APHY01000079_1_8
2. dTDPglucose 4,6-hydro-lyase (rxn01997_c0), EC 4.2.1.46
   dTDPglucose → H2O + dTDP-4-oxo-6-deoxy-D-glucose  (cytosol)
   Genes: APHY01000079_1_7

dTDP-4-O-demethyl-beta-L-noviose biosynthesis
1. dTTP:alpha-D-glucose-1-phosphate thymidylyltransferase (rxn01675_c0), EC 2.7.7.24
   Glucose-1-phosphate + TTP ⇌ PPi + dTDPglucose  (cytosol)
   Genes: APHY01000079_1_8
2. dTDPglucose 4,6-hydro-lyase (rxn01997_c0), EC 4.2.1.46
   dTDPglucose → H2O + dTDP-4-oxo-6-deoxy-D-glucose  (cytosol)
   Genes: APHY01000079_1_7

dTDP-D-beta-fucofuranose biosynthesis
1. dTTP:alpha-D-glucose-1-phosphate thymidylyltransferase (rxn01675_c0), EC 2.7.7.24
   Glucose-1-phosphate + TTP ⇌ PPi + dTDPglucose  (cytosol)
   Genes: APHY01000079_1_8
2. dTDPglucose 4,6-hydro-lyase (rxn01997_c0), EC 4.2.1.46
   dTDPglucose → H2O + dTDP-4-oxo-6-deoxy-D-glucose  (cytosol)
   Genes: APHY01000079_1_7

dTDP-N-acetylviosamine biosynthesis
1. dTTP:alpha-D-glucose-1-phosphate thymidylyltransferase (rxn01675_c0), EC 2.7.7.24
   Glucose-1-phosphate + TTP ⇌ PPi + dTDPglucose  (cytosol)
   Genes: APHY01000079_1_8
2. dTDPglucose 4,6-hydro-lyase (rxn01997_c0), EC 4.2.1.46
   dTDPglucose → H2O + dTDP-4-oxo-6-deoxy-D-glucose  (cytosol)
   Genes: APHY01000079_1_7

dTDP-3-acetamido-3,6-dideoxy-alpha-D-glucose biosynthesis
1. dTTP:alpha-D-glucose-1-phosphate thymidylyltransferase (rxn01675_c0), EC 2.7.7.24
   Glucose-1-phosphate + TTP ⇌ PPi + dTDPglucose  (cytosol)
   Genes: APHY01000079_1_8
2. dTDPglucose 4,6-hydro-lyase (rxn01997_c0), EC 4.2.1.46
   dTDPglucose → H2O + dTDP-4-oxo-6-deoxy-D-glucose  (cytosol)
   Genes: APHY01000079_1_7

dTDP-6-deoxy-alpha-D-allose biosynthesis
1. dTTP:alpha-D-glucose-1-phosphate thymidylyltransferase (rxn01675_c0), EC 2.7.7.24
   Glucose-1-phosphate + TTP ⇌ PPi + dTDPglucose  (cytosol)
   Genes: APHY01000079_1_8
2. dTDPglucose 4,6-hydro-lyase (rxn01997_c0), EC 4.2.1.46
   dTDPglucose → H2O + dTDP-4-oxo-6-deoxy-D-glucose  (cytosol)
   Genes: APHY01000079_1_7

dTDP-alpha-D-mycaminose biosynthesis
1. dTTP:alpha-D-glucose-1-phosphate thymidylyltransferase (rxn01675_c0), EC 2.7.7.24
   Glucose-1-phosphate + TTP ⇌ PPi + dTDPglucose  (cytosol)
   Genes: APHY01000079_1_8
2. dTDPglucose 4,6-hydro-lyase (rxn01997_c0), EC 4.2.1.46
   dTDPglucose → H2O + dTDP-4-oxo-6-deoxy-D-glucose  (cytosol)
   Genes: APHY01000079_1_7

dTDP-beta-L-4-epi-vancosamine biosynthesis
1. dTTP:alpha-D-glucose-1-phosphate thymidylyltransferase (rxn01675_c0), EC 2.7.7.24
   Glucose-1-phosphate + TTP ⇌ PPi + dTDPglucose  (cytosol)
   Genes: APHY01000079_1_8
2. dTDPglucose 4,6-hydro-lyase (rxn01997_c0), EC 4.2.1.46
   dTDPglucose → H2O + dTDP-4-oxo-6-deoxy-D-glucose  (cytosol)
   Genes: APHY01000079_1_7

dTDP-beta-L-digitoxose biosynthesis
1. dTTP:alpha-D-glucose-1-phosphate thymidylyltransferase (rxn01675_c0), EC 2.7.7.24
   Glucose-1-phosphate + TTP ⇌ PPi + dTDPglucose  (cytosol)
   Genes: APHY01000079_1_8
2. dTDPglucose 4,6-hydro-lyase (rxn01997_c0), EC 4.2.1.46
   dTDPglucose → H2O + dTDP-4-oxo-6-deoxy-D-glucose  (cytosol)
   Genes: APHY01000079_1_7

dTDP-D-ravidosamine and dTDP-4-acetyl-D-ravidosamine biosynthesis
1. dTTP:alpha-D-glucose-1-phosphate thymidylyltransferase (rxn01675_c0), EC 2.7.7.24
   Glucose-1-phosphate + TTP ⇌ PPi + dTDPglucose  (cytosol)
   Genes: APHY01000079_1_8
2. dTDPglucose 4,6-hydro-lyase (rxn01997_c0), EC 4.2.1.46
   dTDPglucose → H2O + dTDP-4-oxo-6-deoxy-D-glucose  (cytosol)
   Genes: APHY01000079_1_7

dTDP-L-daunosamine biosynthesis
1. dTTP:alpha-D-glucose-1-phosphate thymidylyltransferase (rxn01675_c0), EC 2.7.7.24
   Glucose-1-phosphate + TTP ⇌ PPi + dTDPglucose  (cytosol)
   Genes: APHY01000079_1_8
2. dTDPglucose 4,6-hydro-lyase (rxn01997_c0), EC 4.2.1.46
   dTDPglucose → H2O + dTDP-4-oxo-6-deoxy-D-glucose  (cytosol)
   Genes: APHY01000079_1_7

dTDP-sibirosamine biosynthesis
1. dTTP:alpha-D-glucose-1-phosphate thymidylyltransferase (rxn01675_c0), EC 2.7.7.24
   Glucose-1-phosphate + TTP ⇌ PPi + dTDPglucose  (cytosol)
   Genes: APHY01000079_1_8
2. dTDPglucose 4,6-hydro-lyase (rxn01997_c0), EC 4.2.1.46
   dTDPglucose → H2O + dTDP-4-oxo-6-deoxy-D-glucose  (cytosol)
   Genes: APHY01000079_1_7

quinate degradation II
1. Shikimate:NADP+ 3-oxidoreductase (rxn01740_c0), EC 1.1.1.25
   NADP + Shikimate ⇌ H+ + NADPH + 3-Dehydroshikimate  (cytosol)
   Genes: APHY01000003_1_27
2. 3-Dehydroquinate hydro-lyase (rxn02213_c0), EC 4.2.1.10
   5-Dehydroquinate → H2O + 3-Dehydroshikimate  (cytosol)
   Genes: APHY01000003_1_29

D-xylose degradation VI
1. D-Xylonate hydro-lyase (rxn01753_c0), EC 4.2.1.82
   D-Xylonate → H2O + 2-Dehydro-3-deoxy-D-xylonate  (cytosol)
   Genes: APHY01000025_1_19

L-arabinose degradation V
1. L-Arabinonate hydro-lyase (rxn01828_c0), EC 4.2.1.25
   L-Arabinonate → H2O + 2-Dehydro-3-deoxy-L-pentonate  (cytosol)
   Genes: APHY01000025_1_19

phenylethylamine degradation II
1. Phenylacetaldehyde:NAD+ oxidoreductase (rxn01840_c0), EC 1.2.1.39
   H2O + NAD + alpha-Tolualdehyde ⇌ H+ + NADH + PACT  (cytosol)
   Genes: APHY01000022_1_105

styrene degradation
1. Phenylacetaldehyde:NAD+ oxidoreductase (rxn01840_c0), EC 1.2.1.39
   H2O + NAD + alpha-Tolualdehyde ⇌ H+ + NADH + PACT  (cytosol)
   Genes: APHY01000022_1_105

phenylethanol degradation
1. Phenylacetaldehyde:NAD+ oxidoreductase (rxn01840_c0), EC 1.2.1.39
   H2O + NAD + alpha-Tolualdehyde ⇌ H+ + NADH + PACT  (cytosol)
   Genes: APHY01000022_1_105

glycine betaine biosynthesis I (Gram-negative bacteria)
1. p-cumic alcohol:NAD+ oxidoreductase (rxn01867_c0), EC 1.2.1.8
   H2O + NAD + Betaine aldehyde → 2 H+ + NADH + BET  (cytosol)
   Genes: APHY01000022_1_105
2. p-Cumic alcohol:NADP+ oxidoreductase (rxn01868_c0), EC 1.2.1.8
   H2O + NADP + Betaine aldehyde ⇌ 2 H+ + NADPH + BET  (cytosol)
   Genes: APHY01000022_1_105

choline degradation I
1. p-cumic alcohol:NAD+ oxidoreductase (rxn01867_c0), EC 1.2.1.8
   H2O + NAD + Betaine aldehyde → 2 H+ + NADH + BET  (cytosol)
   Genes: APHY01000022_1_105
2. p-Cumic alcohol:NADP+ oxidoreductase (rxn01868_c0), EC 1.2.1.8
   H2O + NADP + Betaine aldehyde ⇌ 2 H+ + NADPH + BET  (cytosol)
   Genes: APHY01000022_1_105

glycine betaine biosynthesis II (Gram-positive bacteria)
1. p-cumic alcohol:NAD+ oxidoreductase (rxn01867_c0), EC 1.2.1.8
   H2O + NAD + Betaine aldehyde → 2 H+ + NADH + BET  (cytosol)
   Genes: APHY01000022_1_105
2. p-Cumic alcohol:NADP+ oxidoreductase (rxn01868_c0), EC 1.2.1.8
   H2O + NADP + Betaine aldehyde ⇌ 2 H+ + NADPH + BET  (cytosol)
   Genes: APHY01000022_1_105

glucose degradation (oxidative)
1. ATP:2-dehydro-D-gluconate 6-phosphate (rxn01921_c0), EC 2.7.1.13
   ATP + 2-Dehydro-D-gluconate → ADP + 6-Phospho-2-dehydro-D-gluconate  (cytosol)
   Genes: APHY01000084_1_9 or APHY01000116_1_2 or APHY01000117_1_1
2. ATP:2-dehydro-D-gluconate 6-phosphate (rxn14220_c0), EC 2.7.1.13
   ATP + 2-Keto-D-gluconic acid ⇌ ADP + 6-Phospho-2-dehydro-D-gluconate  (cytosol)
   Genes: APHY01000084_1_9 or APHY01000116_1_2 or APHY01000117_1_1

catechol degradation to 2-hydroxypentadienoate II
1. 2-Hydroxymuconate semialdehyde:NAD+ 6-oxidoreductase (rxn01993_c0), EC 1.2.1.85
   H2O + NAD + 2-Hydroxymuconic semialdehyde ⇌ 2 H+ + NADH + 2-Hydroxymuconate  (cytosol)
   Genes: APHY01000022_1_105

protocatechuate degradation III (para-cleavage pathway)
1. 2-Hydroxymuconate semialdehyde:NAD+ 6-oxidoreductase (rxn01993_c0), EC 1.2.1.85
   H2O + NAD + 2-Hydroxymuconic semialdehyde ⇌ 2 H+ + NADH + 2-Hydroxymuconate  (cytosol)
   Genes: APHY01000022_1_105

4-amino-3-hydroxybenzoate degradation
1. 2-Hydroxymuconate semialdehyde:NAD+ 6-oxidoreductase (rxn01993_c0), EC 1.2.1.85
   H2O + NAD + 2-Hydroxymuconic semialdehyde ⇌ 2 H+ + NADH + 2-Hydroxymuconate  (cytosol)
   Genes: APHY01000022_1_105

2,3-dihydroxybenzoate degradation
1. 2-Hydroxymuconate semialdehyde:NAD+ 6-oxidoreductase (rxn01993_c0), EC 1.2.1.85
   H2O + NAD + 2-Hydroxymuconic semialdehyde ⇌ 2 H+ + NADH + 2-Hydroxymuconate  (cytosol)
   Genes: APHY01000022_1_105

naphthalene degradation (aerobic)
1. salicylaldehyde:NAD+ oxidoreductase (rxn02107_c0), EC 1.2.1.65
   H2O + NAD + Salicylaldehyde ⇌ 2 H+ + NADH + SALC  (cytosol)
   Genes: APHY01000022_1_105

carbaryl degradation
1. salicylaldehyde:NAD+ oxidoreductase (rxn02107_c0), EC 1.2.1.65
   H2O + NAD + Salicylaldehyde ⇌ 2 H+ + NADH + SALC  (cytosol)
   Genes: APHY01000022_1_105

acrylate degradation
1. 3-Hydroxypropionyl-CoA hydro-lyase (rxn02181_c0), EC 4.2.1.116
   3-Hydroxypropanoyl-CoA ⇌ H2O + Acrylyl-CoA  (cytosol)
   Genes: APHY01000015_1_22

propanoyl-CoA degradation II
1. 3-Hydroxypropionyl-CoA hydro-lyase (rxn02181_c0), EC 4.2.1.116
   3-Hydroxypropanoyl-CoA ⇌ H2O + Acrylyl-CoA  (cytosol)
   Genes: APHY01000015_1_22

acrylate degradation II
1. 3-Hydroxypropionyl-CoA hydro-lyase (rxn02181_c0), EC 4.2.1.116
   3-Hydroxypropanoyl-CoA ⇌ H2O + Acrylyl-CoA  (cytosol)
   Genes: APHY01000015_1_22

gallate biosynthesis
1. 3-Dehydroquinate hydro-lyase (rxn02213_c0), EC 4.2.1.10
   5-Dehydroquinate → H2O + 3-Dehydroshikimate  (cytosol)
   Genes: APHY01000003_1_29

quinate degradation I
1. 3-Dehydroquinate hydro-lyase (rxn02213_c0), EC 4.2.1.10
   5-Dehydroquinate → H2O + 3-Dehydroshikimate  (cytosol)
   Genes: APHY01000003_1_29

biotin biosynthesis from 8-amino-7-oxononanoate II
1. 7,8-Diaminononanoate:carbon-dioxide cyclo-ligase (rxn02277_c0), EC 6.3.3.3
   CO2 + ATP + 7-8-Diaminononanoate → 3 H+ + ADP + Phosphate + Dethiobiotin  (cytosol)
2. Dethiobiotin:sulfur sulfurtransferase (rxn05927_c0), EC 2.8.1.6
   2 S-Adenosyl-L-methionine + Dethiobiotin + 2 Reducedferredoxin + S → 2 L-Methionine + BIOT + 2 Oxidizedferredoxin + 2 5'-Deoxyadenosine  (cytosol)
   Genes: APHY01000028_1_25

biotin biosynthesis from 8-amino-7-oxononanoate III
1. 7,8-Diaminononanoate:carbon-dioxide cyclo-ligase (rxn02277_c0), EC 6.3.3.3
   CO2 + ATP + 7-8-Diaminononanoate → 3 H+ + ADP + Phosphate + Dethiobiotin  (cytosol)
2. Dethiobiotin:sulfur sulfurtransferase (rxn05927_c0), EC 2.8.1.6
   2 S-Adenosyl-L-methionine + Dethiobiotin + 2 Reducedferredoxin + S → 2 L-Methionine + BIOT + 2 Oxidizedferredoxin + 2 5'-Deoxyadenosine  (cytosol)
   Genes: APHY01000028_1_25

L-sorbose degradation
1. rxn02313 (rxn02313_c0), EC 1.1.1.-
   H+ + NADPH + L-Sorbose 1P ⇌ NADP + Sorbitol 6-phosphate  (cytosol)
   Genes: APHY01000047_1_27
2. D-Mannitol-1-phosphate:NAD+ 5-oxidoreductase (rxn15354_c0), EC 1.1.1.17
   NAD + D-mannitol-1-phosphate ⇌ H+ + NADH + 6-O-phosphonato-beta-D-fructofuranose  (cytosol)
   Genes: APHY01000047_1_27

galactitol degradation
1. ATP:D-tagatose-6-phosphate 1-phosphotransferase (rxn02314_c0), EC 2.7.1.56
   ATP + D-Tagatose 6-phosphate → H+ + ADP + D-Tagatose 1,6-biphosphate  (cytosol)

lactose and galactose degradation I
1. ATP:D-tagatose-6-phosphate 1-phosphotransferase (rxn02314_c0), EC 2.7.1.56
   ATP + D-Tagatose 6-phosphate → H+ + ADP + D-Tagatose 1,6-biphosphate  (cytosol)

NAD biosynthesis from 2-amino-3-carboxymuconate semialdehyde
1. Nicotinate-nucleotide:pyrophosphate phosphoribosyltransferase (carboxylating) (rxn02402_c0), EC 2.4.2.19
   H+ + PRPP + Quinolinate → CO2 + PPi + Nicotinate ribonucleotide  (cytosol)
   Genes: APHY01000022_1_43

NAD de novo biosynthesis IV (anaerobic)
1. glycerone phosphate:iminosuccinate alkyltransferase (cyclizing) (rxn02988_c0), EC 2.5.1.72
   Iminoaspartate + Glycerone-phosphate → 2 H2O + Phosphate + Quinolinate  (cytosol)
   Genes: APHY01000022_1_45
2. Nicotinate-nucleotide:pyrophosphate phosphoribosyltransferase (carboxylating) (rxn02402_c0), EC 2.4.2.19
   H+ + PRPP + Quinolinate → CO2 + PPi + Nicotinate ribonucleotide  (cytosol)
   Genes: APHY01000022_1_43

NAD de novo biosynthesis III
1. glycerone phosphate:iminosuccinate alkyltransferase (cyclizing) (rxn02988_c0), EC 2.5.1.72
   Iminoaspartate + Glycerone-phosphate → 2 H2O + Phosphate + Quinolinate  (cytosol)
   Genes: APHY01000022_1_45
2. Nicotinate-nucleotide:pyrophosphate phosphoribosyltransferase (carboxylating) (rxn02402_c0), EC 2.4.2.19
   H+ + PRPP + Quinolinate → CO2 + PPi + Nicotinate ribonucleotide  (cytosol)
   Genes: APHY01000022_1_43

hydroxymethylpyrimidine salvage
1. ATP:4-amino-5-hydroxymethyl-2-methylpyrimidine 5-phosphotransferase (rxn02484_c0), EC 2.7.1.49
   ATP + Toxopyrimidine → H+ + ADP + 4-Amino-5-phosphomethyl-2-methylpyrimidine  (cytosol)
   Genes: APHY01000077_1_19
2. ATP:4-amino-2-methyl-5-phosphomethylpyrimidine phosphotransferase (rxn03108_c0), EC 2.7.4.7
   H+ + ATP + 4-Amino-5-phosphomethyl-2-methylpyrimidine ⇌ ADP + 4-Amino-2-methyl-5-diphosphomethylpyrimidine  (cytosol)
   Genes: APHY01000077_1_19

L-selenocysteine biosynthesis I (bacteria)
1. ATP:selenide, water phosphotransferase (rxn02569_c0), EC 2.7.9.3
   H2O + ATP + Selenide ⇌ 2 H+ + Phosphate + AMP + Selenophosphate  (cytosol)
   Genes: APHY01000006_1_10
2. L-Serine:tRNA(Ser) ligase (AMP-forming) (rxn06446_c0), EC 6.1.1.11
   ATP + L-Serine + tRNA(Ser) ⇌ 2 H+ + AMP + PPi + L-Seryl-tRNA(Ser)  (cytosol)
   Genes: APHY01000002_1_42

aminopropanol phosphate biosynthesis II
1. (R)-1-Aminopropan-2-ol:NAD+ oxidoreductase (rxn02667_c0), EC 1.1.1.75
   NAD + 1-Aminopropan-2-ol ⇌ H+ + NADH + Aminoacetone  (cytosol)
   Genes: APHY01000025_1_49

4-nitrotoluene degradation II
1. 2-Aminomuconate semialdehyde:NAD+ 6-oxidoreductase (rxn02744_c0), EC 1.2.1.32
   H2O + NAD + 2-Aminomuconate semialdehyde ⇌ 3 H+ + NADH + o-Aminomuconate  (cytosol)
   Genes: APHY01000022_1_105
2. 2-hydroxy-5-methyl-cis,cis-muconic semialdehyde:NAD+ 6-oxidoreductase (rxn03654_c0), EC 1.2.1.32
   H2O + NAD + 2-Hydroxy-5-methyl-cis,cis-muconic semialdehyde ⇌ 2 H+ + NADH + 2-Hydroxy-5-methyl-cis,cis-muconate  (cytosol)
   Genes: APHY01000022_1_105

4-chloronitrobenzene degradation
1. 2-Aminomuconate semialdehyde:NAD+ 6-oxidoreductase (rxn02744_c0), EC 1.2.1.32
   H2O + NAD + 2-Aminomuconate semialdehyde ⇌ 3 H+ + NADH + o-Aminomuconate  (cytosol)
   Genes: APHY01000022_1_105
2. 2-hydroxy-5-methyl-cis,cis-muconic semialdehyde:NAD+ 6-oxidoreductase (rxn03654_c0), EC 1.2.1.32
   H2O + NAD + 2-Hydroxy-5-methyl-cis,cis-muconic semialdehyde ⇌ 2 H+ + NADH + 2-Hydroxy-5-methyl-cis,cis-muconate  (cytosol)
   Genes: APHY01000022_1_105

2-amino-3-carboxymuconate semialdehyde degradation to 2-hydroxypentadienoate
1. 2-Aminomuconate semialdehyde:NAD+ 6-oxidoreductase (rxn02744_c0), EC 1.2.1.32
   H2O + NAD + 2-Aminomuconate semialdehyde ⇌ 3 H+ + NADH + o-Aminomuconate  (cytosol)
   Genes: APHY01000022_1_105
2. 2-hydroxy-5-methyl-cis,cis-muconic semialdehyde:NAD+ 6-oxidoreductase (rxn03654_c0), EC 1.2.1.32
   H2O + NAD + 2-Hydroxy-5-methyl-cis,cis-muconic semialdehyde ⇌ 2 H+ + NADH + 2-Hydroxy-5-methyl-cis,cis-muconate  (cytosol)
   Genes: APHY01000022_1_105

2-aminophenol degradation
1. 2-Aminomuconate semialdehyde:NAD+ 6-oxidoreductase (rxn02744_c0), EC 1.2.1.32
   H2O + NAD + 2-Aminomuconate semialdehyde ⇌ 3 H+ + NADH + o-Aminomuconate  (cytosol)
   Genes: APHY01000022_1_105
2. 2-hydroxy-5-methyl-cis,cis-muconic semialdehyde:NAD+ 6-oxidoreductase (rxn03654_c0), EC 1.2.1.32
   H2O + NAD + 2-Hydroxy-5-methyl-cis,cis-muconic semialdehyde ⇌ 2 H+ + NADH + 2-Hydroxy-5-methyl-cis,cis-muconate  (cytosol)
   Genes: APHY01000022_1_105

L-arginine degradation II (AST pathway)
1. N2-succinyl-L-ornithine:2-oxoglutarate 5-aminotransferase (rxn02944_c0), EC 2.6.1.81
   2-Oxoglutarate + N2-Succinyl-L-ornithine ⇌ L-Glutamate + N-Succinyl-L-glutamate 5-semialdehyde  (cytosol)
   Genes: APHY01000027_1_43 or APHY01000038_1_14 or APHY01000047_1_4

trans-3-hydroxy-L-proline degradation
1. trans-L-3-Hydroxyproline hydro-lyase (rxn03037_c0), EC 4.2.1.77
   trans-L-3-Hydroxyproline → H2O + 1-Pyrroline-2-carboxylate  (cytosol)
   Genes: APHY01000034_1_8

5'-deoxyadenosine degradation I
1. 5-Methylthio-5-deoxy-D-ribose-1-phosphate ketol-isomerase (rxn03057_c0), EC 5.3.1.23
   methylthioribose-1-phosphate ⇌ methylthioribulose-1-phosphate  (cytosol)
   Genes: APHY01000036_1_5
2. S-methyl-5-thioribose-1-phosphate isomerase (rxn39251_c0), EC 5.3.1.23
   5-Deoxyribose-1-phosphate ⇌ 5-deoxy-D-ribulose-1-phosphate-c0  (cytosol)
   Genes: APHY01000036_1_5

5'-deoxyadenosine degradation II
1. 5-Methylthio-5-deoxy-D-ribose-1-phosphate ketol-isomerase (rxn03057_c0), EC 5.3.1.23
   methylthioribose-1-phosphate ⇌ methylthioribulose-1-phosphate  (cytosol)
   Genes: APHY01000036_1_5
2. S-methyl-5-thioribose-1-phosphate isomerase (rxn39251_c0), EC 5.3.1.23
   5-Deoxyribose-1-phosphate ⇌ 5-deoxy-D-ribulose-1-phosphate-c0  (cytosol)
   Genes: APHY01000036_1_5

Kdo transfer to lipid IVA I
1. CMP-3-deoxy-D-manno-oct-2-ulosonate:lipid IVA 3-deoxy-D-manno-oct-2-ulosonate transferase (rxn03182_c0), EC 2.4.99.12
   Lipid IV(A) + CMP-KDO → H+ + CMP + KDO-lipid IV(A)  (cytosol)
   Genes: APHY01000030_1_35
2. CMP-3-deoxy-D-manno-oct-2-ulosonate:(KDO)-lipid IVA 3-deoxy-D-manno-oct-2-ulosonate transferase (rxn03439_c0), EC 2.4.99.13
   CMP-KDO + KDO-lipid IV(A) → H+ + CMP + kdo2-lipid iva  (cytosol)
   Genes: APHY01000030_1_35

Kdo transfer to lipid IVA II
1. CMP-3-deoxy-D-manno-oct-2-ulosonate:lipid IVA 3-deoxy-D-manno-oct-2-ulosonate transferase (rxn03182_c0), EC 2.4.99.12
   Lipid IV(A) + CMP-KDO → H+ + CMP + KDO-lipid IV(A)  (cytosol)
   Genes: APHY01000030_1_35

Kdo transfer to lipid IVA (P. putida)
1. CMP-3-deoxy-D-manno-oct-2-ulosonate:lipid IVA 3-deoxy-D-manno-oct-2-ulosonate transferase (rxn03182_c0), EC 2.4.99.12
   Lipid IV(A) + CMP-KDO → H+ + CMP + KDO-lipid IV(A)  (cytosol)
   Genes: APHY01000030_1_35
2. CMP-3-deoxy-D-manno-oct-2-ulosonate:(KDO)-lipid IVA 3-deoxy-D-manno-oct-2-ulosonate transferase (rxn03439_c0), EC 2.4.99.13
   CMP-KDO + KDO-lipid IV(A) → H+ + CMP + kdo2-lipid iva  (cytosol)
   Genes: APHY01000030_1_35

Kdo transfer to lipid IVA (P. gingivalis)
1. CMP-3-deoxy-D-manno-oct-2-ulosonate:lipid IVA 3-deoxy-D-manno-oct-2-ulosonate transferase (rxn03182_c0), EC 2.4.99.12
   Lipid IV(A) + CMP-KDO → H+ + CMP + KDO-lipid IV(A)  (cytosol)
   Genes: APHY01000030_1_35
2. CMP-3-deoxy-D-manno-oct-2-ulosonate:(KDO)-lipid IVA 3-deoxy-D-manno-oct-2-ulosonate transferase (rxn03439_c0), EC 2.4.99.13
   CMP-KDO + KDO-lipid IV(A) → H+ + CMP + kdo2-lipid iva  (cytosol)
   Genes: APHY01000030_1_35

Kdo transfer to lipid IVA (generic)
1. CMP-3-deoxy-D-manno-oct-2-ulosonate:lipid IVA 3-deoxy-D-manno-oct-2-ulosonate transferase (rxn03182_c0), EC 2.4.99.12
   Lipid IV(A) + CMP-KDO → H+ + CMP + KDO-lipid IV(A)  (cytosol)
   Genes: APHY01000030_1_35
2. CMP-3-deoxy-D-manno-oct-2-ulosonate:(KDO)-lipid IVA 3-deoxy-D-manno-oct-2-ulosonate transferase (rxn03439_c0), EC 2.4.99.13
   CMP-KDO + KDO-lipid IV(A) → H+ + CMP + kdo2-lipid iva  (cytosol)
   Genes: APHY01000030_1_35

Kdo transfer to lipid IVA (Vibrio cholerae serogroup O1 El Tor)
1. CMP-3-deoxy-D-manno-oct-2-ulosonate:lipid IVA 3-deoxy-D-manno-oct-2-ulosonate transferase (rxn03182_c0), EC 2.4.99.12
   Lipid IV(A) + CMP-KDO → H+ + CMP + KDO-lipid IV(A)  (cytosol)
   Genes: APHY01000030_1_35

Kdo transfer to lipid IVA (Brucella)
1. CMP-3-deoxy-D-manno-oct-2-ulosonate:lipid IVA 3-deoxy-D-manno-oct-2-ulosonate transferase (rxn03182_c0), EC 2.4.99.12
   Lipid IV(A) + CMP-KDO → H+ + CMP + KDO-lipid IV(A)  (cytosol)
   Genes: APHY01000030_1_35
2. CMP-3-deoxy-D-manno-oct-2-ulosonate:(KDO)-lipid IVA 3-deoxy-D-manno-oct-2-ulosonate transferase (rxn03439_c0), EC 2.4.99.13
   CMP-KDO + KDO-lipid IV(A) → H+ + CMP + kdo2-lipid iva  (cytosol)
   Genes: APHY01000030_1_35

Kdo transfer to lipid IVA (H. pylori)
1. CMP-3-deoxy-D-manno-oct-2-ulosonate:lipid IVA 3-deoxy-D-manno-oct-2-ulosonate transferase (rxn03182_c0), EC 2.4.99.12
   Lipid IV(A) + CMP-KDO → H+ + CMP + KDO-lipid IV(A)  (cytosol)
   Genes: APHY01000030_1_35
2. CMP-3-deoxy-D-manno-oct-2-ulosonate:(KDO)-lipid IVA 3-deoxy-D-manno-oct-2-ulosonate transferase (rxn03439_c0), EC 2.4.99.13
   CMP-KDO + KDO-lipid IV(A) → H+ + CMP + kdo2-lipid iva  (cytosol)
   Genes: APHY01000030_1_35